Pathway: Metabolic pathways - Moraxella sp. FZFQ2102 (part 6 of 6)
KEGG pathway mora01100
Organism: Moraxella sp. FZFQ2102 (Prokaryotes > Bacteria > other Gammaproteobacteria > Moraxella)
Projected from a reference pathway through KEGG orthologs, so not all of it need apply to this organism.

Further reactions:
  UDP-N-acetylmuramoyl-L-alanyl-D-glutamyl-6-carboxy-L-lysyl-D-alanyl-D-alanine <=> Undecaprenyl-diphospho-N-acetylmuramoyl-L-alanyl-D-glutamyl-meso-2,6-diaminopimeloyl-D-alanyl-D-alanine. UDP-N-acetylmuramoyl-L-alanyl-D-glutamyl-6-carboxy-L-lysyl-D-alanyl-D-alanine + di-trans,poly-cis-Undecaprenyl phosphate <=> UMP + Undecaprenyl-diphospho-N-acetylmuramoyl-L-alanyl-D-glutamyl-meso-2,6-diaminopimeloyl-D-alanyl-D-alanine (R05630, EC 2.7.8.13). Catalysed by phospho-N-acetylmuramoyl-pentapeptide-transferase: mraY (NGM44_03305).
  Undecaprenyl-diphospho-N-acetylmuramoyl-L-alanyl-D-glutamyl-meso-2,6-diaminopimeloyl-D-alanyl-D-alanine <=> Undecaprenyl-diphospho-N-acetylmuramoyl-(N-acetylglucosamine)-L-alanyl-D-glutamyl-meso-2,6-diaminopimeloyl-D-alanyl-D-alanine. Undecaprenyl-diphospho-N-acetylmuramoyl-L-alanyl-D-glutamyl-meso-2,6-diaminopimeloyl-D-alanyl-D-alanine + UDP-N-acetyl-alpha-D-glucosamine <=> Undecaprenyl-diphospho-N-acetylmuramoyl-(N-acetylglucosamine)-L-alanyl-D-glutamyl-meso-2,6-diaminopimeloyl-D-alanyl-D-alanine + UDP (R05032, EC 2.4.1.227). Catalysed by UDP-N-acetylglucosamine--N-acetylmuramyl-(pentapeptide) pyrophosphoryl-undecaprenol N-acetylglucosamine transferase: murG (NGM44_07875).
  UDP-glucose <=> D-Glucose 1-phosphate. UDP-glucose + H2O <=> UMP + D-Glucose 1-phosphate (R00287, EC 3.6.1.9). Catalysed by nucleoside triphosphate diphosphatase: mazG.
  O-Succinyl-L-homoserine <=> L-Homocysteine. O-Succinyl-L-homoserine + Hydrogen sulfide <=> L-Homocysteine + Succinate (R01288, EC 2.5.1.-). Catalysed by O-succinylhomoserine sulfhydrylase: NGM44_01425.
  3-Hydroxyanthranilate <=> Cinnavalininate. 2 3-Hydroxyanthranilate + 4 Oxygen <=> Cinnavalininate + 2 Superoxide + 2 Hydrogen peroxide + 2 H+ (R02670, EC 1.11.1.21). Catalysed by catalase-peroxidase: katG.
  Nicotinate D-ribonucleotide <=> Nicotinate. Nicotinate D-ribonucleotide + Diphosphate + ADP + Orthophosphate <=> Nicotinate + 5-Phospho-alpha-D-ribose 1-diphosphate + ATP + H2O + H+ (R01724, EC 6.3.4.21). Catalysed by nicotinate phosphoribosyltransferase: pncB (NGM44_00650).
  Nicotinate <=> Nicotinamide. Nicotinamide + H2O <=> Nicotinate + Ammonia (R01268, EC 3.5.1.19). Catalysed by nicotinamidase/pyrazinamidase: NGM44_09165.
  Nicotinate D-ribonucleotide <=> Deamino-NAD+. Deamino-NAD+ + H2O <=> AMP + Nicotinate D-ribonucleotide (R03004, EC 3.6.1.22, 3.6.1.9). Catalysed by NAD+ diphosphatase: nudC (NGM44_00440); nucleoside triphosphate diphosphatase: mazG.
  Nicotinate D-ribonucleotide <=> Nicotinate D-ribonucleoside. Nicotinate D-ribonucleotide + H2O <=> Nicotinate D-ribonucleoside + Orthophosphate (R03346, EC 3.1.3.5). Catalysed by 5'-nucleotidase: NGM44_07555.
  NAD+ <=> NADP+. ATP + NAD+ <=> ADP + NADP+ (R00104, EC 2.7.1.23). Catalysed by NAD+ kinase: NGM44_08400.
  NAD+ <=> NADP+. NADPH + NAD+ <=> NADP+ + NADH (R00112, EC 1.6.1.1). Catalysed by NAD(P) transhydrogenase: sthA (NGM44_09370).
  dGDP <=> dGMP. ATP + dGMP <=> ADP + dGDP (R02090, EC 2.7.4.8). Catalysed by guanylate kinase: gmk.
  dCDP <=> dCMP. ATP + dCMP <=> ADP + dCDP (R01665, EC 2.7.4.25). Catalysed by CMP/dCMP kinase: cmk.
  L-Alanine <=> D-Alanine (R00401, EC 5.1.1.1). Catalysed by alanine racemase: alr (NGM44_10120).
  L-Arginine <=> D-Arginine (R00567, EC 5.1.1.10). Catalysed by amino-acid racemase: NGM44_09245; amino-acid racemase: alr.
  Indole <=> L-Tryptophan. L-Serine + Indole <=> L-Tryptophan + H2O (R00674, EC 4.2.1.20). Catalysed by tryptophan synthase alpha chain: trpA; tryptophan synthase beta chain: trpB.
  Pyridoxal phosphate <=> Pyridoxamine phosphate. Pyridoxamine phosphate + H2O + Oxygen <=> Pyridoxal phosphate + Ammonia + Hydrogen peroxide (R00277, EC 1.4.3.5). Catalysed by pyridoxamine 5'-phosphate oxidase: pdxH.
  O-Phospho-L-serine <=> L-Cysteine. O-Phospho-L-serine + Hydrogen sulfide <=> L-Cysteine + Orthophosphate (R07274, EC 2.5.1.47). Catalysed by cysteine synthase: cysK.
  dTTP <=> dTMP. dTTP + H2O <=> dTMP + Diphosphate (R11323, EC 3.6.1.9, 3.6.1.-). Catalysed by nucleoside triphosphate diphosphatase: mazG; nucleoside triphosphate pyrophosphatase: NGM44_06975.
  Thymidine <=> dTMP. dTMP + H2O <=> Thymidine + Orthophosphate (R01569, EC 3.1.3.5). Catalysed by 5'-nucleotidase: NGM44_07555.
  7,8-Diaminononanoate <=> 8-Amino-7-(carboxyamino)nonanoate. 7,8-Diaminononanoate + CO2 <=> 8-Amino-7-(carboxyamino)nonanoate (R12933, EC 6.3.3.3). Catalysed by dethiobiotin synthetase: bioD.
  3-Hydroxypimeloyl-CoA <=> 3-Oxopimeloyl-CoA. 3-Hydroxypimeloyl-CoA + NAD+ <=> 3-Oxopimeloyl-CoA + NADH + H+ (R05305, EC 1.1.1.35). Catalysed by 3-hydroxyacyl-CoA dehydrogenase / enoyl-CoA hydratase / 3-hydroxybutyryl-CoA epimerase / enoyl-CoA isomerase: fadB.
  3-Oxopimeloyl-CoA <=> Glutaryl-CoA. 3-Oxopimeloyl-CoA + CoA <=> Glutaryl-CoA + Acetyl-CoA (R05586, EC 2.3.1.16). Catalysed by acetyl-CoA acyltransferase: fadA.
  Biotin <=> Biotinyl-5'-AMP. ATP + Biotin <=> Diphosphate + Biotinyl-5'-AMP (R01074, EC 6.3.4.15). Catalysed by BirA family transcriptional regulator, biotin operon repressor / biotin---[acetyl-CoA-carboxylase] ligase: NGM44_03100.
  Biotinyl-5'-AMP <=> Holo-[carboxylase]. Biotinyl-5'-AMP + Apo-[carboxylase] <=> AMP + Holo-[carboxylase] (R05145, EC 6.3.4.15). Catalysed by BirA family transcriptional regulator, biotin operon repressor / biotin---[acetyl-CoA-carboxylase] ligase: NGM44_03100.
  Urea <=> HCO3-. Urea + 2 H2O <=> HCO3- + 2 Ammonia (R13420, EC 3.5.1.5). Catalysed by urease subunit alpha: ureC (NGM44_02905); urease subunit beta: ureB (NGM44_02900); urease subunit gamma: ureA (NGM44_02895).
  HCO3- <=> CO2. HCO3- + H+ <=> CO2 + H2O (R10092, EC 4.2.1.1). Catalysed by carbonic anhydrase: NGM44_08000, can (NGM44_10600).
  7,8-Dihydrobiopterin <=> Biopterin. 7,8-Dihydrobiopterin + NADP+ <=> Biopterin + NADPH + H+ (R12644, EC 1.5.1.33). Catalysed by pteridine reductase: NGM44_02350.
  Tetrahydrobiopterin <=> Biopterin. Tetrahydrobiopterin + 2 NADP+ <=> Biopterin + 2 NADPH + 2 H+ (R01812, EC 1.5.1.33). Catalysed by pteridine reductase: NGM44_02350.
  Tetrahydrobiopterin <=> 4a-Hydroxytetrahydrobiopterin. L-Phenylalanine + Tetrahydrobiopterin + Oxygen <=> L-Tyrosine + 4a-Hydroxytetrahydrobiopterin (R07211, EC 1.14.16.1). Catalysed by phenylalanine-4-hydroxylase: phhA.
  4a-Hydroxytetrahydrobiopterin <=> Dihydrobiopterin. 4a-Hydroxytetrahydrobiopterin <=> Dihydrobiopterin + H2O (R04734, EC 4.2.1.96). Catalysed by 4a-hydroxytetrahydrobiopterin dehydratase: NGM44_02000, NGM44_05820.
  Tetrahydrobiopterin <=> 7,8-Dihydrobiopterin. Tetrahydrobiopterin + NADP+ <=> 7,8-Dihydrobiopterin + NADPH + H+ (R11765, EC 1.5.1.3, 1.5.1.33). Catalysed by dihydrofolate reductase: NGM44_07835; pteridine reductase: NGM44_02350.
  O-Acetyl-L-serine <=> S-Sulfo-L-cysteine. O-Acetyl-L-serine + Thiosulfate <=> S-Sulfo-L-cysteine + Acetate (R03132, EC 2.5.1.144). Catalysed by S-sulfo-L-cysteine synthase (O-acetyl-L-serine-dependent): cysM (NGM44_04145).
  L-2,4-Diaminobutanoate <=> 1,3-Diaminopropane. L-2,4-Diaminobutanoate <=> 1,3-Diaminopropane + CO2 (R07650, EC 4.1.1.86). Catalysed by L-2,4-diaminobutyrate decarboxylase: NGM44_02455.
  Galactosylceramide <=> Sulfatide. Sulfatide + H2O <=> Galactosylceramide + Sulfate (R04856, EC 3.1.6.1). Catalysed by arylsulfatase: NGM44_10645.
  Molybdoenzyme molybdenum cofactor <=> Guanylyl molybdenum cofactor. Molybdoenzyme molybdenum cofactor + GTP <=> Guanylyl molybdenum cofactor + Diphosphate (R11581, EC 2.7.7.77). Catalysed by molybdenum cofactor guanylyltransferase: NGM44_10520.
  Propanoate <=> Propanoyl phosphate. ATP + Propanoate <=> ADP + Propanoyl phosphate (R01353, EC 2.7.2.1). Catalysed by acetate kinase: NGM44_08240.
  myo-Inositol 4-phosphate <=> myo-Inositol. myo-Inositol 4-phosphate + H2O <=> myo-Inositol + Orthophosphate (R01186, EC 3.1.3.25). Catalysed by myo-inositol-1(or 4)-monophosphatase: NGM44_02935.
  Carboxyspermidine <=> Spermidine. Carboxyspermidine <=> Spermidine + CO2 (R09081, EC 4.1.1.96). Catalysed by carboxynorspermidine decarboxylase: NGM44_10020.
  3,4-Dihydroxymandelaldehyde <=> 3,4-Dihydroxyphenylethyleneglycol. 3,4-Dihydroxyphenylethyleneglycol + NAD+ <=> 3,4-Dihydroxymandelaldehyde + NADH + H+ (R04880, EC 1.1.1.1). Catalysed by alcohol dehydrogenase: NGM44_00265.
  Creatinine <=> N-Methylhydantoin. Creatinine + H2O <=> N-Methylhydantoin + Ammonia (R02922, EC 3.5.4.21). Catalysed by cytosine/creatinine deaminase: codA.
  L-Glutamate 5-semialdehyde <=> L-Glutamate. L-Glutamate 5-semialdehyde + NAD+ + H2O <=> L-Glutamate + NADH + H+ (R00245, EC 1.2.1.88). Catalysed by RHH-type transcriptional regulator, proline utilization regulon repressor / proline dehydrogenase / delta 1-pyrroline-5-carboxylate dehydrogenase: putA.
  sn-Glycerol 3-phosphate <=> Glycerone phosphate. sn-Glycerol 3-phosphate + NAD+ <=> Glycerone phosphate + NADH + H+ (R00842, EC 1.1.1.94). Catalysed by glycerol-3-phosphate dehydrogenase (NAD(P)+): NGM44_00700.
  sn-Glycerol 3-phosphate <=> Glycerone phosphate. sn-Glycerol 3-phosphate + NADP+ <=> Glycerone phosphate + NADPH + H+ (R00844, EC 1.1.1.94). Catalysed by glycerol-3-phosphate dehydrogenase (NAD(P)+): NGM44_00700.
  1-Organyl-2-lyso-sn-glycero-3-phosphocholine <=> 1-Radyl-2-acyl-sn-glycero-3-phosphocholine. 1-Radyl-2-acyl-sn-glycero-3-phosphocholine + H2O <=> 1-Organyl-2-lyso-sn-glycero-3-phosphocholine + Carboxylate (R07387, EC 3.1.1.4). Catalysed by phospholipase A1/A2: NGM44_02315.
  1,2-Diacyl-sn-glycerol <=> Phosphatidate. ATP + 1,2-Diacyl-sn-glycerol <=> ADP + Phosphatidate (R02240, EC 2.7.1.107). Catalysed by diacylglycerol kinase (ATP): NGM44_09440.
  CDP-diacylglycerol <=> Phosphatidylglycerophosphate. CDP-diacylglycerol + sn-Glycerol 3-phosphate <=> CMP + Phosphatidylglycerophosphate (R01801, EC 2.7.8.5). Catalysed by CDP-diacylglycerol---glycerol-3-phosphate 3-phosphatidyltransferase: pgsA (NGM44_06575).
  Phosphatidylglycerophosphate <=> Phosphatidylglycerol. Phosphatidylglycerophosphate + H2O <=> Phosphatidylglycerol + Orthophosphate (R02029, EC 3.1.3.27). Catalysed by phosphatidylglycerophosphatase A: NGM44_03400.
  Cardiolipin <=> Phosphatidylglycerol. Phosphatidylglycerol + Phosphatidylethanolamine <=> Cardiolipin + Ethanolamine (R11062, EC 2.7.8.-). Catalysed by cardiolipin synthase C: NGM44_00665.
  D-Glucose 6-phosphate <=> D-Fructose 6-phosphate (R00771, EC 5.3.1.9). Catalysed by glucose-6-phosphate isomerase: pgi.
  Cys-Gly <=> Glycine + L-Cysteine. Cys-Gly + H2O <=> L-Cysteine + Glycine (R00899, EC 3.4.11.1, 3.4.11.2, 3.4.13.-). Catalysed by leucyl aminopeptidase: NGM44_05680; aminopeptidase N: pepN (NGM44_02275); dipeptidase D: NGM44_06645.
  Glutathione <=> R-S-Glutathione. RX + Glutathione <=> Halide + R-S-Glutathione (R03522, EC 2.5.1.18). Catalysed by glutathione S-transferase: NGM44_00975, NGM44_03185, NGM44_07495.
  R-S-Cysteinylglycine <=> S-Substituted L-cysteine. R-S-Cysteinylglycine + H2O <=> S-Substituted L-cysteine + Glycine (R04951, EC 3.4.11.1, 3.4.11.2, 3.4.13.-). Catalysed by leucyl aminopeptidase: NGM44_05680; aminopeptidase N: pepN; dipeptidase D: NGM44_06645.
  Glutathione disulfide <=> Glutathione. 2 Glutathione + NADP+ <=> Glutathione disulfide + NADPH + H+ (R00115, EC 1.8.1.7). Catalysed by glutathione reductase (NADPH): gorA (NGM44_07210).
  Glutathione disulfide <=> Glutathione. Hydrogen peroxide + 2 Glutathione <=> Glutathione disulfide + 2 H2O (R00274, EC 1.11.1.9). Catalysed by glutathione peroxidase: NGM44_09195.
  Nitroalkane <=> Nitrite. Ethylnitronate + Oxygen + Reduced FMN <=> Acetaldehyde + Nitrite + FMN + H2O (R00025, EC 1.13.12.16). Catalysed by nitronate monooxygenase: NGM44_08305.
  L-Asparagine <=> L-Aspartate. L-Asparagine + H2O <=> L-Aspartate + Ammonia (R00485, EC 3.5.1.1). Catalysed by L-asparaginase: NGM44_01105.
  ITP <=> IMP. ITP + H2O <=> IMP + Diphosphate (R00720, EC 3.6.1.66). Catalysed by XTP/dITP diphosphohydrolase: rdgB; nucleoside triphosphate diphosphatase: mazG.
  ITP <=> IDP. ATP + IDP <=> ADP + ITP (R00722, EC 2.7.4.6). Catalysed by nucleoside-diphosphate kinase: ndk.
  Ethanol <=> Acetaldehyde. Ethanol + NADP+ <=> Acetaldehyde + NADPH + H+ (R00746, EC 1.1.1.2). Catalysed by alcohol/geraniol dehydrogenase (NADP+): NGM44_05415.
  Ethanol <=> Acetaldehyde. Ethanol + NAD+ <=> Acetaldehyde + NADH + H+ (R00754, EC 1.1.1.1). Catalysed by alcohol dehydrogenase: NGM44_00265.
  O-Acetyl-L-homoserine <=> L-Homocysteine. O-Acetyl-L-homoserine + Hydrogen sulfide <=> L-Homocysteine + Acetate (R01287, EC 2.5.1.49). Catalysed by O-acetylhomoserine (thiol)-lyase: NGM44_09050.
  Acyl-[acyl-carrier protein] <=> trans-2,3-Dehydroacyl-[acyl-carrier protein]. Acyl-[acyl-carrier protein] + NADP+ <=> trans-2,3-Dehydroacyl-[acyl-carrier protein] + NADPH + H+ (R01404, EC 1.3.1.10). Catalysed by enoyl-[acyl-carrier protein] reductase I: NGM44_00935.
  5-Methylcytosine <=> Thymine. 5-Methylcytosine + H2O <=> Thymine + Ammonia (R01411, EC 3.5.4.1). Catalysed by cytosine/creatinine deaminase: codA.
  Cob(I)alamin <=> Cobamide coenzyme. ATP + Cob(I)alamin <=> Triphosphate + Cobamide coenzyme (R01492, EC 2.5.1.17). Catalysed by cob(I)alamin adenosyltransferase: NGM44_05955.
  Deoxycytidine <=> dCMP. dCMP + H2O <=> Deoxycytidine + Orthophosphate (R01664, EC 3.1.3.5). Catalysed by 5'-nucleotidase: NGM44_07555.
  Pyridoxal <=> Pyridoxamine. Pyridoxamine + H2O + Oxygen <=> Pyridoxal + Ammonia + Hydrogen peroxide (R01710, EC 1.4.3.5). Catalysed by pyridoxamine 5'-phosphate oxidase: pdxH.
  Pyridoxal <=> Pyridoxine. Pyridoxine + Oxygen <=> Pyridoxal + Hydrogen peroxide (R01711, EC 1.4.3.5). Catalysed by pyridoxamine 5'-phosphate oxidase: pdxH.
  (R)-S-Lactoylglutathione <=> (R)-Lactate. (R)-S-Lactoylglutathione + H2O <=> Glutathione + (R)-Lactate (R01736, EC 3.1.2.6). Catalysed by hydroxyacylglutathione hydrolase: gloB (NGM44_00150).
  O-Acetyl-L-homoserine <=> L-Homoserine. Acetyl-CoA + L-Homoserine <=> CoA + O-Acetyl-L-homoserine (R01776, EC 2.3.1.31). Catalysed by homoserine O-acetyltransferase/O-succinyltransferase: NGM44_07360.
  O-Acetyl-L-homoserine <=> L-Homocysteine. O-Acetyl-L-homoserine + Thiosulfate + Thioredoxin + H+ <=> L-Homocysteine + Sulfite + Thioredoxin disulfide + Acetate (R02026). Catalysed by O-acetylhomoserine (thiol)-lyase: NGM44_09050.
  Arachidonate <=> Phosphatidylcholine. Phosphatidylcholine + H2O <=> 1-Acyl-sn-glycero-3-phosphocholine + Arachidonate (R01317, EC 3.1.1.4). Catalysed by phospholipase A1/A2: NGM44_02315.
  Nicotinamide-beta-riboside <=> Nicotinamide D-ribonucleotide. Nicotinamide D-ribonucleotide + H2O <=> Nicotinamide-beta-riboside + Orthophosphate (R02323, EC 3.1.3.5). Catalysed by 5'-nucleotidase: NGM44_07555.
  Nicotinamide D-ribonucleotide <=> NAD+. NAD+ + H2O <=> AMP + Nicotinamide D-ribonucleotide (R00103, EC 3.6.1.22, 3.6.1.9). Catalysed by NAD+ diphosphatase: nudC; nucleoside triphosphate diphosphatase: mazG.
  Nicotinamide D-ribonucleotide <=> NAD+. ATP + Nicotinamide D-ribonucleotide <=> Diphosphate + NAD+ (R00137, EC 2.7.7.1, 2.7.7.18). Catalysed by nicotinate-nucleotide adenylyltransferase: nadD; HTH-type transcriptional regulator, transcriptional repressor of NAD biosynthesis genes: nadR; bifunctional NMN adenylyltransferase/nudix hydrolase: NGM44_06545.
  Nicotinamide-beta-riboside <=> Nicotinamide D-ribonucleotide. ATP + Nicotinamide-beta-riboside <=> ADP + Nicotinamide D-ribonucleotide (R02324, EC 2.7.1.22). Catalysed by HTH-type transcriptional regulator, transcriptional repressor of NAD biosynthesis genes: nadR.
  Deoxyuridine <=> dUMP. dUMP + H2O <=> Deoxyuridine + Orthophosphate (R02102, EC 3.1.3.5). Catalysed by 5'-nucleotidase: NGM44_07555.
  (R)-S-Lactoylglutathione <=> Methylglyoxal. (R)-S-Lactoylglutathione <=> Glutathione + Methylglyoxal (R02530, EC 4.4.1.5). Catalysed by lactoylglutathione lyase: gloA (NGM44_08005).
  beta-D-Fructose 6-phosphate <=> alpha-D-Glucose 6-phosphate. alpha-D-Glucose 6-phosphate <=> beta-D-Fructose 6-phosphate (R02740, EC 5.3.1.9). Catalysed by glucose-6-phosphate isomerase: pgi.
  3-Oxoacyl-[acyl-carrier protein] <=> (3R)-3-Hydroxyacyl-[acyl-carrier protein]. (3R)-3-Hydroxyacyl-[acyl-carrier protein] + NADP+ <=> 3-Oxoacyl-[acyl-carrier protein] + NADPH + H+ (R02767, EC 1.1.1.100). Catalysed by 3-oxoacyl-[acyl-carrier protein] reductase: NGM44_01505, fabG.
  (3R)-3-Hydroxyacyl-[acyl-carrier protein] <=> trans-2,3-Dehydroacyl-[acyl-carrier protein]. (3R)-3-Hydroxyacyl-[acyl-carrier protein] <=> trans-2,3-Dehydroacyl-[acyl-carrier protein] + H2O (R10208, EC 4.2.1.59). Catalysed by 3-hydroxyacyl-[acyl-carrier-protein] dehydratase: fabZ.
  UDP-N-acetylmuramoyl-L-alanine <=> UDP-N-acetylmuramoyl-L-alanyl-D-glutamate. ATP + UDP-N-acetylmuramoyl-L-alanine + D-Glutamate <=> ADP + Orthophosphate + UDP-N-acetylmuramoyl-L-alanyl-D-glutamate (R02783, EC 6.3.2.9). Catalysed by UDP-N-acetylmuramoylalanine--D-glutamate ligase: murD (NGM44_03120).
  UDP-N-acetylmuramoyl-L-alanyl-gamma-D-glutamyl-L-lysine <=> UDPMurNAc(oyl-L-Ala-D-gamma-Glu-L-Lys-D-Ala-D-Ala). ATP + UDP-N-acetylmuramoyl-L-alanyl-gamma-D-glutamyl-L-lysine + D-Alanyl-D-alanine <=> ADP + Orthophosphate + UDPMurNAc(oyl-L-Ala-D-gamma-Glu-L-Lys-D-Ala-D-Ala) (R04573, EC 6.3.2.10). Catalysed by UDP-N-acetylmuramoyl-tripeptide--D-alanyl-D-alanine ligase: NGM44_03310.
  UDPMurNAc(oyl-L-Ala-D-gamma-Glu-L-Lys-D-Ala-D-Ala) <=> MurAc(oyl-L-Ala-D-gamma-Glu-L-Lys-D-Ala-D-Ala)-diphospho-undecaprenol. UDPMurNAc(oyl-L-Ala-D-gamma-Glu-L-Lys-D-Ala-D-Ala) + di-trans,poly-cis-Undecaprenyl phosphate <=> UMP + MurAc(oyl-L-Ala-D-gamma-Glu-L-Lys-D-Ala-D-Ala)-diphospho-undecaprenol (R05629, EC 2.7.8.13). Catalysed by phospho-N-acetylmuramoyl-pentapeptide-transferase: mraY.
  MurAc(oyl-L-Ala-D-gamma-Glu-L-Lys-D-Ala-D-Ala)-diphospho-undecaprenol <=> Undecaprenyl-diphospho-N-acetylmuramoyl-(N-acetylglucosamine)-L-alanyl-gamma-D-glutamyl-L-lysyl-D-alanyl-D-alanine. MurAc(oyl-L-Ala-D-gamma-Glu-L-Lys-D-Ala-D-Ala)-diphospho-undecaprenol + UDP-N-acetyl-alpha-D-glucosamine <=> Undecaprenyl-diphospho-N-acetylmuramoyl-(N-acetylglucosamine)-L-alanyl-gamma-D-glutamyl-L-lysyl-D-alanyl-D-alanine + UDP (R05662, EC 2.4.1.227). Catalysed by UDP-N-acetylglucosamine--N-acetylmuramyl-(pentapeptide) pyrophosphoryl-undecaprenol N-acetylglucosamine transferase: murG.
  XTP <=> Xanthosine 5'-phosphate. XTP + H2O <=> Xanthosine 5'-phosphate + Diphosphate (R02720, EC 3.6.1.66). Catalysed by XTP/dITP diphosphohydrolase: rdgB.
  Pantetheine <=> Pantetheine 4'-phosphate. ATP + Pantetheine <=> ADP + Pantetheine 4'-phosphate (R02971, EC 2.7.1.33). Catalysed by type III pantothenate kinase: NGM44_03095.
  UDP-N-acetylmuramoyl-L-alanine <=> UDP-N-acetylmuramate. ATP + UDP-N-acetylmuramate + L-Alanine <=> ADP + Orthophosphate + UDP-N-acetylmuramoyl-L-alanine (R03193, EC 6.3.2.8). Catalysed by UDP-N-acetylmuramate--alanine ligase: murC (NGM44_07880).
  2-Carboxy-2,5-dihydro-5-oxofuran-2-acetate <=> 2-Oxo-2,3-dihydrofuran-5-acetate. 2-Carboxy-2,5-dihydro-5-oxofuran-2-acetate <=> 2-Oxo-2,3-dihydrofuran-5-acetate + CO2 (R03470, EC 4.1.1.44). Catalysed by 4-carboxymuconolactone decarboxylase: NGM44_06100.
  Carbamate <=> Carbamoyl phosphate. ATP + Carbamate <=> ADP + Carbamoyl phosphate (R01395, EC 6.3.5.5). Catalysed by carbamoyl-phosphate synthase large subunit: carB; carbamoyl-phosphate synthase small subunit: carA.
  Linoleate <=> Phosphatidylcholine. Phosphatidylcholine + H2O <=> 1-Acyl-sn-glycero-3-phosphocholine + Linoleate (R07064, EC 3.1.1.4). Catalysed by phospholipase A1/A2: NGM44_02315.
  Glutaminyl-tRNA <=> L-Glutamine. ATP + L-Glutamine + tRNA(Gln) <=> AMP + Diphosphate + Glutaminyl-tRNA (R03652, EC 6.1.1.18). Catalysed by glutaminyl-tRNA synthetase: NGM44_08885.
  Phylloquinone <=> Phylloquinol. Phylloquinone + NADH + H+ <=> Phylloquinol + NAD+ (R03816, EC 1.6.5.2). Catalysed by NAD(P)H dehydrogenase (quinone): NGM44_00085, wrbA.
  Glutaminyl-tRNA <=> L-Glutamyl-tRNA(Gln). Glutaminyl-tRNA + L-Glutamate + Orthophosphate + ADP <=> L-Glutamyl-tRNA(Gln) + L-Glutamine + ATP + H2O (R03905, EC 6.3.5.7). Catalysed by aspartyl-tRNA(Asn)/glutamyl-tRNA(Gln) amidotransferase subunit A: gatA (NGM44_06965); aspartyl-tRNA(Asn)/glutamyl-tRNA(Gln) amidotransferase subunit B: gatB (NGM44_06955); aspartyl-tRNA(Asn)/glutamyl-tRNA(Gln) amidotransferase subunit C: gatC (NGM44_06970).
  3-Hydroxyisovaleryl-CoA <=> 3-Methylcrotonyl-CoA. 3-Hydroxyisovaleryl-CoA <=> 3-Methylcrotonyl-CoA + H2O (R04137, EC 4.2.1.17). Catalysed by 3-hydroxyacyl-CoA dehydrogenase / enoyl-CoA hydratase / 3-hydroxybutyryl-CoA epimerase / enoyl-CoA isomerase: fadB.
  (2S,3S)-3-Hydroxy-2-methylbutanoyl-CoA <=> 2-Methylacetoacetyl-CoA. (2S,3S)-3-Hydroxy-2-methylbutanoyl-CoA + NAD+ <=> 2-Methylacetoacetyl-CoA + NADH + H+ (R04203, EC 1.1.1.35). Catalysed by 3-hydroxyacyl-CoA dehydrogenase / enoyl-CoA hydratase / 3-hydroxybutyryl-CoA epimerase / enoyl-CoA isomerase: fadB.
  (2S,3S)-3-Hydroxy-2-methylbutanoyl-CoA <=> 2-Methylbut-2-enoyl-CoA. (2S,3S)-3-Hydroxy-2-methylbutanoyl-CoA <=> 2-Methylbut-2-enoyl-CoA + H2O (R04204, EC 4.2.1.17). Catalysed by 3-hydroxyacyl-CoA dehydrogenase / enoyl-CoA hydratase / 3-hydroxybutyryl-CoA epimerase / enoyl-CoA isomerase: fadB.
  3-(3-Hydroxyphenyl)propanoic acid <=> 3-(2,3-Dihydroxyphenyl)propanoate. 3-(3-Hydroxyphenyl)propanoic acid + Oxygen + NADH + H+ <=> 3-(2,3-Dihydroxyphenyl)propanoate + H2O + NAD+ (R06786, EC 1.14.13.127). Catalysed by 3-(3-hydroxy-phenyl)propionate hydroxylase: NGM44_10475.
  L-Selenocystathionine <=> Selenohomocysteine. L-Selenocystathionine + H2O <=> Selenohomocysteine + Ammonia + Pyruvate (R04941, EC 4.4.1.13). Catalysed by cysteine-S-conjugate beta-lyase: NGM44_06275.
  Selenohomocysteine <=> L-Selenomethionine. Selenohomocysteine + 5-Methyltetrahydropteroyltri-L-glutamate <=> L-Selenomethionine + Tetrahydropteroyltri-L-glutamate (R09365, EC 2.1.1.13, 2.1.1.14). Catalysed by 5-methyltetrahydrofolate--homocysteine methyltransferase: metH; 5-methyltetrahydropteroyltriglutamate--homocysteine methyltransferase: NGM44_01885.
  L-Selenomethionine <=> Selenomethionyl-tRNA(Met). ATP + L-Selenomethionine + tRNA(Met) <=> AMP + Diphosphate + Selenomethionyl-tRNA(Met) (R04773, EC 6.1.1.10). Catalysed by methionyl-tRNA synthetase: metG (NGM44_01715).
  trans-3-Chloroallyl aldehyde <=> trans-3-Chloro-2-propene-1-ol. trans-3-Chloro-2-propene-1-ol + NAD+ <=> trans-3-Chloroallyl aldehyde + NADH + H+ (R05233, EC 1.1.1.1). Catalysed by alcohol dehydrogenase: NGM44_00265.
  cis-3-Chloroallyl aldehyde <=> cis-3-Chloro-2-propene-1-ol. cis-3-Chloro-2-propene-1-ol + NAD+ <=> cis-3-Chloroallyl aldehyde + NADH + H+ (R05234, EC 1.1.1.1). Catalysed by alcohol dehydrogenase: NGM44_00265.
  L-Allothreonine <=> Glycine. L-Allothreonine <=> Glycine + Acetaldehyde (R06171, EC 4.1.2.48). Catalysed by threonine aldolase: NGM44_08390.
  1-(1-Alkenyl)-sn-glycero-3-phosphoethanolamine <=> O-1-Alk-1-enyl-2-acyl-sn-glycero-3-phosphoethanolamine. O-1-Alk-1-enyl-2-acyl-sn-glycero-3-phosphoethanolamine + H2O <=> 1-(1-Alkenyl)-sn-glycero-3-phosphoethanolamine + Carboxylate (R07379, EC 3.1.1.4). Catalysed by phospholipase A1/A2: NGM44_02315.
  L-Allothreonine <=> L-2-Amino-3-oxobutanoic acid. L-Allothreonine + NADP+ <=> L-2-Amino-3-oxobutanoic acid + NADPH + H+ (R10851, EC 1.1.1.381). Catalysed by 3-hydroxy acid dehydrogenase / malonic semialdehyde reductase: NGM44_08160.
  (S)-2-Aminobutanoate <=> 2-Oxobutanoate. (S)-2-Aminobutanoate + 2-Oxoglutarate <=> 2-Oxobutanoate + L-Glutamate (R10991, EC 2.6.1.42). Catalysed by branched-chain amino acid aminotransferase: NGM44_00780.
  (S)-2-Aminobutanoate <=> gamma-L-Glutamyl-L-2-aminobutyrate. ATP + L-Glutamate + (S)-2-Aminobutanoate <=> ADP + Orthophosphate + gamma-L-Glutamyl-L-2-aminobutyrate (R10993, EC 6.3.2.2). Catalysed by glutamate---cysteine ligase: gshA.
  gamma-L-Glutamyl-L-2-aminobutyrate <=> Ophthalmate. ATP + gamma-L-Glutamyl-L-2-aminobutyrate + Glycine <=> ADP + Orthophosphate + Ophthalmate (R10994, EC 6.3.2.3). Catalysed by glutathione synthase: gshB.
  H. pylori KDO2-lipid IVA <=> Stearoyl-KDO2-lipid IVA. Octadecanoyl-[acyl-carrier protein] + H. pylori KDO2-lipid IVA <=> Stearoyl-KDO2-lipid IVA + Acyl-carrier protein (R12193, EC 2.3.1.-). Catalysed by Kdo2-lipid IVA lauroyltransferase/acyltransferase: NGM44_00310, NGM44_10795.
  Acyl-[acyl-carrier protein] + Malonyl-[acyl-carrier protein] <=> 3-Oxoacyl-[acyl-carrier protein] + CO2 + Acyl-carrier protein (R02768, EC 2.3.1.179, 2.3.1.41). Catalysed by 3-oxoacyl-[acyl-carrier-protein] synthase I: NGM44_06710; 3-oxoacyl-[acyl-carrier-protein] synthase II: fabF.

Other genes on the map:
  ccoN (NGM44_08675): (GenBank) cytochrome-c oxidase, cbb3-type subunit I [K00404; EC 7.1.1.9]
  ccoO (NGM44_08680): (GenBank) cytochrome-c oxidase, cbb3-type subunit II [K00405]
  ccoP (NGM44_08690): (GenBank) cytochrome-c oxidase, cbb3-type subunit III [K00406]
  NGM44_08685: CcoQ/FixQ family Cbb3-type cytochrome c oxidase assembly chaperone [K00407]
  petA (NGM44_01670): (GenBank) ubiquinol-cytochrome c reductase iron-sulfur subunit [K00411; EC 7.1.1.8]
  NGM44_01675: cytochrome bc complex cytochrome b subunit [K00412]
  NGM44_01680: cytochrome c1 [K00413]
  cydX (NGM44_08530): (GenBank) cytochrome bd-I oxidase subunit CydX [K00424; EC 7.1.1.7]
  NGM44_02365: fatty acid desaturase [K00507; EC 1.14.19.1]
  atpB (NGM44_03030): (GenBank) F0F1 ATP synthase subunit A [K02108]
  NGM44_03020: F0F1 ATP synthase subunit B [K02109]
  atpE (NGM44_03025): (GenBank) F0F1 ATP synthase subunit C [K02110]
  atpA (NGM44_03010): (GenBank) F0F1 ATP synthase subunit alpha [K02111; EC 7.1.2.2, 7.2.2.1]
  atpD (NGM44_03000): (GenBank) F0F1 ATP synthase subunit beta [K02112; EC 7.1.2.2, 7.2.2.1]
  NGM44_03015: F0F1 ATP synthase subunit delta [K02113]
  NGM44_02995: F0F1 ATP synthase subunit epsilon [K02114]
  atpG (NGM44_03005): (GenBank) F0F1 ATP synthase subunit gamma [K02115]
  NGM44_03320: penicillin-binding protein 2 [K03587; EC 3.4.16.4]
  mtgA (NGM44_01810): (GenBank) monofunctional biosynthetic peptidoglycan transglycosylase [K03814; EC 2.4.99.28]
  mrcB (NGM44_01970): (GenBank) penicillin-binding protein 1B [K05365; EC 2.4.99.28, 3.4.16.4]
  NGM44_08370: PBP1A family penicillin-binding protein [K05366; EC 2.4.99.28, 3.4.16.4]
  dacB (NGM44_01445): (GenBank) D-alanyl-D-alanine carboxypeptidase/D-alanyl-D-alanine-endopeptidase [K07259; EC 3.4.16.4, 3.4.21.-]
  NGM44_01825: alpha-hydroxy-acid oxidizing protein [K29125; EC 1.1.5.15]

Modules complete in this genome:
  Valine/isoleucine biosynthesis, pyruvate => valine / 2-oxobutanoate => isoleucine (M00019)
  Serine biosynthesis, glycerate-3P => serine (M00020)
  Cysteine biosynthesis, serine => cysteine (M00021)
  Shikimate pathway, phosphoenolpyruvate + erythrose-4P => chorismate (M00022)
  Tryptophan biosynthesis, chorismate => tryptophan (M00023)
  Phenylalanine biosynthesis, chorismate => phenylpyruvate => phenylalanine (M00024)
  Histidine biosynthesis, PRPP => histidine (M00026)
  Ornithine biosynthesis, glutamate => ornithine (M00028)
  De novo purine biosynthesis, PRPP + glutamine => IMP (M00048)
  Adenine ribonucleotide biosynthesis, IMP => ADP,ATP (M00049)
  Guanine ribonucleotide biosynthesis, IMP => GDP,GTP (M00050)
  Pyrimidine ribonucleotide biosynthesis, UMP => UDP/UTP,CDP/CTP (M00052)
  Cytochrome c oxidase, cbb3-type (M00156)
  Deoxyribonucleotide biosynthesis, ADP/GDP/CDP/UDP => dATP/dGTP/dCTP/dUTP (M00053)
  Tyrosine biosynthesis, chorismate => arogenate => tyrosine (M00040)
  beta-Oxidation, acyl-CoA synthesis (M00086)
  CMP-KDO biosynthesis, ribulose-5P => CMP-KDO (M00063)
  Cytochrome bd ubiquinol oxidase (M00153)
  NADH:quinone oxidoreductase, prokaryotes (M00144)
  Succinate dehydrogenase, prokaryotes (M00149)
  Citrate cycle, first carbon oxidation, oxaloacetate => 2-oxoglutarate (M00010)
  Citrate cycle, second carbon oxidation, 2-oxoglutarate => oxaloacetate (M00011)
  Glyoxylate cycle (M00012)
  Gluconeogenesis, oxaloacetate => fructose-6P (M00003)
  PRPP biosynthesis, ribose-5P => PRPP (M00005)
  NAD biosynthesis, aspartate => quinolinate => NAD (M00115)
  Glutathione biosynthesis, glutamate => glutathione (M00118)
  Pentose phosphate pathway, non-oxidative phase, fructose-6P => ribose-5P (M00007)
  Citrate cycle (TCA cycle, Krebs cycle) (M00009)
  Proline biosynthesis, glutamate => proline (M00015)
  Lysine biosynthesis, succinyl-DAP pathway, aspartate => lysine (M00016)
  Threonine biosynthesis, aspartate => homoserine => threonine (M00018)
  Coenzyme A biosynthesis, pantothenate => CoA (M00120)
  Heme biosynthesis, plants and bacteria, glutamate => heme (M00121)
  Biotin biosynthesis, pimeloyl-ACP/CoA => biotin (M00123)
  Cytochrome bc1 complex respiratory unit (M00151)
  Glycine cleavage system (M00621)
  Isoleucine biosynthesis, threonine => 2-oxobutanoate => isoleucine (M00570)
  F-type ATPase, prokaryotes and chloroplasts (M00157)
  Leucine biosynthesis, 2-oxoisovalerate => 2-oxoisocaproate (M00432)
  Fatty acid biosynthesis, elongation (M00083)
  CAM (Crassulacean acid metabolism), dark (M00168)
  Pyruvate oxidation, pyruvate => acetyl-CoA (M00307)
  Phosphatidylethanolamine (PE) biosynthesis, PA => PS => PE (M00093)
  Arginine biosynthesis, ornithine => arginine (M00844)
  Siroheme biosynthesis, glutamyl-tRNA => siroheme (M00846)
  dTDP-L-Rha biosynthesis, Glc-1P => dTDP-L-Rha (M00793)
  Lipoic acid biosynthesis, plants and bacteria, octanoyl-ACP => dihydrolipoyl-E2/H (M00881)
  Molybdenum cofactor biosynthesis, GTP => molybdenum cofactor (M00880)
  Pyrimidine deoxyribonucleotide biosynthesis, UDP => dTTP (M00938)
  Proline degradation, proline => glutamate (M00970)
  UDP-GlcNAc biosynthesis, prokaryotes, Fru-6P => UDP-GlcNAc (M00909)
  UDP-MurNAc biosynthesis, Fru-6P => UDP-MurNAc (M00995)
  PreQ1 biosynthesis, GTP => 7-Aminomethyl-7-deazaguanine (M00988)
  UDP-MurNAc biosynthesis, anhMurNAc => UDP-MurNAc (M00996)
  Methylcitrate cycle (M00982)
